Tryptophan metabolism in Erysipelotrichaceae nov ERR171269
Subsystem of AGORA2 Erysipelotrichaceae nov ERR171269, a genome-scale metabolic model of Erysipelotrichaceae nov ERR171269, version 2.01. It holds 9 reactions and 9 genes.

reaction | equation | compartment | EC | gene rule | PMID
Acetyl Coenzyme A C-Acetyltransferase | 2 Acetyl-CoA <-> Acetoacetyl-CoA + CoA | cytosol | 2.3.1.9 | (ERR171269.contigs.RAST.CDS.612 or ERR171269.contigs.RAST.CDS.613) or (ERR171269.contigs.RAST.CDS.612 or ERR171269.contigs.RAST.CDS.613) | -
anthranilate synthase | chorismate + L-glutamine -> anthranilate + L-glutamate + H+ + Pyruvate | cytosol | 4.1.3.27 | ERR171269.contigs.RAST.CDS.3597 and ERR171269.contigs.RAST.CDS.3596 | -
anthranilate phosphoribosyltransferase | anthranilate + 5-Phospho-alpha-D-ribose 1-diphosphate -> Diphosphate + N-(5-Phospho-D-ribosyl)anthranilate | cytosol | 2.4.2.18 | ERR171269.contigs.RAST.CDS.3595 | -
phosphoribosylanthranilate isomerase | N-(5-Phospho-D-ribosyl)anthranilate <-> 1-(2-Carboxyphenylamino)-1-deoxy-D-ribulose 5-phosphate | cytosol | 5.3.1.24 | ERR171269.contigs.RAST.CDS.3593 | -
indole-3-glycerol-phosphate synthase | 1-(2-Carboxyphenylamino)-1-deoxy-D-ribulose 5-phosphate + H+ -> C-(3-Indolyl)-glycerol 3-phosphate + CO2 + H2O | cytosol | 4.1.1.48 | ERR171269.contigs.RAST.CDS.3594 | -
tryptophan synthase (indoleglycerol phosphate) | C-(3-Indolyl)-glycerol 3-phosphate + L-serine -> Glyceraldehyde 3-phosphate + H2O + L-tryptophan | cytosol | 4.2.1.20 | ERR171269.contigs.RAST.CDS.3592 and ERR171269.contigs.RAST.CDS.3591 | -
(1S,2R)-1-C-(indol-3-yl)glycerol 3-phosphate | C-(3-Indolyl)-glycerol 3-phosphate <-> Glyceraldehyde 3-phosphate + Indole | cytosol | 4.2.1.20 | ERR171269.contigs.RAST.CDS.3592 and ERR171269.contigs.RAST.CDS.3591 | -
tryptophan synthase (indole) | Indole + L-serine -> H2O + L-tryptophan | cytosol | 4.2.1.122, 4.2.1.20 | ERR171269.contigs.RAST.CDS.3591 and ERR171269.contigs.RAST.CDS.3592 | -
anthranilate synthase 2 | chorismate + Ammonium -> anthranilate + H2O + H+ + Pyruvate | cytosol | 4.1.3.27 | ERR171269.contigs.RAST.CDS.3596 and ERR171269.contigs.RAST.CDS.3597 | -